One subsystem of 860.19 (emmamglass/PATHGENN), a genome-scale metabolic model of Fusobacterium periodonticum: 15 reactions and 15 genes.
The model file names no subsystems; reactions are grouped by the subsystem or pathway that their identifiers have in BiGG, VMH, KEGG or MetaCyc, so a group may be only a fragment of its pathway.
Gene identifiers with a prefix, such as fpei:C4N17_00035, appear to be sequence matches in KEGG and can belong to other species.

1. Protein-N(pai)-phosphohistidine:sugar N(pai)-phosphotransferase, EC 2.7.1.69
   N-Acetylmuramate + Protein N-pros-phosphohistidine ⇌ 2-acetamido-3-O-[(1R)-1-carboxylatoethyl]-2-deoxy-6-O-phosphonato-beta-D-glucopyranose + Protein histidine  (cytosol)
   Genes: fpei:C4N17_00035

2. Protein-N(pai)-phosphohistidine:sugar N(pai)-phosphotransferase, EC 2.7.1.69
   N-Acetyl-beta-D-glucosamine + Protein N-pros-phosphohistidine ⇌ N-Acetyl-D-glucosamine 6-phosphate + Protein histidine  (cytosol)
   Genes: fpei:C4N17_11330

3. N-Acetyl-D-glucosamine-6-phosphate amidohydrolase, EC 3.5.1.25
   N-Acetyl-D-glucosamine 6-phosphate + H2O ⇌ D-Glucosamine phosphate + Acetate  (cytosol)
   Genes: fpei:C4N17_03850

4. Phosphoglucosamine Mutase, EC 5.4.2.10
   D-Glucosamine phosphate ⇌ D-Glucosamine1-phosphate  (cytosol)
   Genes: fpei:C4N17_01300

5. Glucosamine-1-Phosphate N-Acetyltransferase, EC 2.3.1.157
   Acetyl-CoA + D-Glucosamine1-phosphate → CoA + H+ + N-Acetyl-D-glucosamine1-phosphate  (cytosol)
   Genes: fpei:C4N17_11295

6. Udp-N-Acetylglucosamine Diphosphorylase, EC 2.7.7.23
   N-Acetyl-D-glucosamine1-phosphate + UTP ⇌ PPi + UDP-N-acetylglucosamine  (cytosol)
   Genes: fpei:C4N17_11295

7. UDP-N-acetyl-D-glucosamine 2-epimerase, EC 5.1.3.14
   UDP-N-acetylglucosamine ⇌ UDP-N-acetyl-D-mannosamine  (cytosol)
   Genes: pin:Ping_0791

8. Udp-N-Acetylglucosamine Hydro-Lyase (Inverting; Udp-2-Acetamido-2,6-Dideoxy-Beta-L-Arabino-Hexos-4-Ulose-Forming), EC 4.2.1.115
   UDP-N-acetylglucosamine → UDP-2-acetamido-2,6-dideoxy-beta-L-arabino-4-hexulose + H2O  (cytosol)
   Genes: bson:S101395_00295 or fpei:C4N17_00390

9. Phosphoenolpyruvate:Udp-N-Acetyl-D-Glucosamine 1-Carboxyvinyl-Transferase, EC 2.5.1.7
   UDP-N-acetylglucosamine + Phosphoenolpyruvate → UDP-N-acetylglucosamine enolpyruvate + Phosphate  (cytosol)
   Genes: dco:SAMEA4475696_1608 or fpei:C4N17_00280

10. UDP-N-acetylmuramate:NADP+ oxidoreductase, EC 1.1.1.158, 1.3.1.98
   UDP-MurNAc + NADP ⇌ UDP-N-acetylglucosamine enolpyruvate + NADPH + H+  (cytosol)
   Genes: fpei:C4N17_11825

11. UDP-N-acetylmuramate:NADP+ oxidoreductase, EC 1.1.1.158, 1.3.1.98
   UDP-MurNAc + NAD ⇌ NADH + H+ + UDP-N-acetylglucosamine enolpyruvate  (cytosol)
   Genes: fpei:C4N17_11825

12. D-Glucosamine-6-Phosphate Aminohydrolase (Ketol Isomerizing), EC 3.5.99.6
   H2O + D-Glucosamine phosphate ⇌ NH3 + 6-O-phosphonato-beta-D-fructofuranose  (cytosol)
   Genes: fpei:C4N17_04450

13. UDP-2,4-bis(acetamido)-2,4,6-trideoxy-beta-L-altropyranose hydrolase, EC 3.6.1.57
   UDP-2,4-bis(acetamido)-2,4,6-trideoxy-beta-L-altropyranose + H2O ⇌ 2,4-Bis(acetamido)-2,4,6-trideoxy-beta-L-altropyranose + UDP  (cytosol)
   Genes: jeo:JMA_28180

14. chitobiose N-acetylglucosaminohydrolase, EC 3.2.1.52
   Chitobiose + H2O ⇌ 2 N-Acetyl-beta-D-glucosamine  (cytosol)
   Genes: abra:BN85314460

15. rxn07474, EC 2.6.1.87, 2.6.1.92
   UDP-L-Ara4O + L-Glutamate ⇌ UDP-L-Ara4N + 2-Oxoglutarate  (cytosol)
   Genes: hpak:JT17_03390

Genes: fpei:C4N17_03850, fpei:C4N17_00035, fpei:C4N17_01300, jeo:JMA_28180, fpei:C4N17_11825, pin:Ping_0791, abra:BN85314460, hpak:JT17_03390, fpei:C4N17_04450, fpei:C4N17_11330, fpei:C4N17_11295, bson:S101395_00295, fpei:C4N17_00390, dco:SAMEA4475696_1608, fpei:C4N17_00280

Subsystem: Amino sugar and nucleotide sugar metabolism